546.470 (emmamglass/ProbioticsAndWomensHealth): Carbon fixation in photosynthetic organisms
Organism: Citrobacter freundii
3 reactions and 10 genes.
The model file names no subsystems; reactions are grouped by the subsystem or pathway that their identifiers have in BiGG, VMH, KEGG or MetaCyc, so a group may be only a fragment of its pathway.
The model names genes by KEGG entries, such as apv:Apar_0129. These are probably homologs, not this organism's own genes.

- D-fructose-6-phosphate + Glyceraldehyde3-phosphate <-> D-Xylulose5-phosphate + D-Erythrose4-phosphate in the cytosol. Transketolase, Putative (EC 2.2.1.1), encoded by apv:Apar_0129 or cif:AL515_19225 or cpot:FOB25_18145.
- Glycerone-phosphate + D-Erythrose4-phosphate <-> Sedoheptulose 1,7-bisphosphate in the cytosol. Sedoheptulose 1,7-Bisphosphate D-Glyceraldehyde-3-Phosphate-Lyase (EC 4.1.2.-, 4.1.2.13), encoded by cfq:C2U38_16010 or cyo:CD187_00415 or cyo:CD187_22140 or hor:Hore_18020 or cbra:A6J81_21440 or cyo:CD187_00410.
- ATP + D-Ribulose5-phosphate <-> D-Ribulose 1,5-bisphosphate + ADP + H+ in the cytosol. 5-phosphoribulose kinase (EC 2.7.1.19), encoded by cyo:CD187_01805.